A KEGG organism pathway
Organism: Bradyrhizobium brasilense 5G1B (Prokaryotes > Bacteria > Alphaproteobacteria > Bradyrhizobium)
The steps and any description are KEGG's general ones. This genome's genes are matched to them by orthology.

Reactions
- 2-Chloromaleylacetate => 2-Maleylacetate. 2-Chloromaleylacetate + NADH <=> 2-Maleylacetate + NAD+ + Cl- (R05355, EC 1.3.1.32). Catalysed by maleylacetate reductase: QA635_03210, QA635_11340.
- 1,3,4,6-Tetrachloro-1,4-cyclohexadiene => 2,4,5-Trichloro-2,5-cyclohexadiene-1-ol. 1,3,4,6-Tetrachloro-1,4-cyclohexadiene + H2O <=> 2,4,5-Trichloro-2,5-cyclohexadiene-1-ol + Hydrochloric acid (R05369, EC 3.8.1.5). Catalysed by haloalkane dehalogenase: QA635_04890, QA635_18620.
- 2,4,5-Trichloro-2,5-cyclohexadiene-1-ol => 2,5-Dichloro-2,5-cyclohexadiene-1,4-diol. 2,4,5-Trichloro-2,5-cyclohexadiene-1-ol + H2O <=> 2,5-Dichloro-2,5-cyclohexadiene-1,4-diol + Hydrochloric acid (R05370, EC 3.8.1.5). Catalysed by haloalkane dehalogenase: QA635_04890, QA635_18620.
- Benzene-1,2,4-triol => 2-Maleylacetate. Benzene-1,2,4-triol + Oxygen <=> 2-Maleylacetate (R03891, EC 1.13.11.37). Catalysed by hydroxyquinol 1,2-dioxygenase: QA635_29460.
- 2,5-Dichloro-4-oxohex-2-enedioate => 2-Chloro-3-oxoadipate. 2,5-Dichloro-4-oxohex-2-enedioate + 2 NADH + 2 H+ <=> 2-Chloro-3-oxoadipate + Hydrochloric acid + 2 NAD+ (R06848, EC 1.3.1.32). Catalysed by maleylacetate reductase: QA635_03210, QA635_11340.
- Chloroacetic acid => Glycolate. Chloroacetic acid + H2O <=> Glycolate + Hydrochloric acid (R05287, EC 3.8.1.2, 3.8.1.3). Catalysed by 2-haloacid dehalogenase: QA635_05410, QA635_23265, QA635_36320, QA635_41345; haloacetate dehalogenase: QA635_36020.
- 2,4-Dichlorophenoxyacetate => 2,4-Dichlorophenol. 2,4-Dichlorophenoxyacetate + 2-Oxoglutarate + Oxygen <=> 2,4-Dichlorophenol + Glyoxylate + Succinate + CO2 (R05419, EC 1.14.11.-). Catalysed by 2,4-dichlorophenoxyacetate dioxygenase: QA635_03195, QA635_37830.
- 4-Chlorophenoxyacetate => 4-Chlorophenol. 4-Chlorophenoxyacetate + 2-Oxoglutarate + Oxygen <=> 4-Chlorophenol + Glyoxylate + Succinate + CO2 (R05493, EC 1.14.11.-). Catalysed by 2,4-dichlorophenoxyacetate dioxygenase: QA635_03195, QA635_37830.
- 4-Chlorocatechol => 3-Chloro-cis,cis-muconate. 4-Chlorocatechol + Oxygen <=> 3-Chloro-cis,cis-muconate (R04258, EC 1.13.11.1). Catalysed by catechol 1,2-dioxygenase: QA635_26015.
- 3-Chloro-cis,cis-muconate => Protoanemonin. 3-Chloro-cis,cis-muconate <=> Protoanemonin + Hydrochloric acid + CO2 (R05390, EC 5.5.1.1). Catalysed by muconate cycloisomerase: QA635_26020.
- 4-Chlorocatechol => 5-Chloro-2-hydroxymuconic semialdehyde. 4-Chlorocatechol + Oxygen <=> 5-Chloro-2-hydroxymuconic semialdehyde (R05406, EC 1.13.11.2). Catalysed by catechol 2,3-dioxygenase: QA635_03425.
- beta-1,2,3,4,5,6-Hexachlorocyclohexane => beta-2,3,4,5,6-Pentachlorocyclohexanol. beta-1,2,3,4,5,6-Hexachlorocyclohexane + H2O <=> beta-2,3,4,5,6-Pentachlorocyclohexanol + Hydrochloric acid (R07669, EC 3.8.1.5). Catalysed by haloalkane dehalogenase: QA635_04890, QA635_18620.
- beta-2,3,4,5,6-Pentachlorocyclohexanol => beta-2,3,5,6-Tetrachloro-1,4-cyclohexanediol. beta-2,3,4,5,6-Pentachlorocyclohexanol + H2O <=> beta-2,3,5,6-Tetrachloro-1,4-cyclohexanediol + Hydrochloric acid (R07670, EC 3.8.1.5). Catalysed by haloalkane dehalogenase: QA635_04890, QA635_18620.
- Tetrachlorocatechol => Tetrachloro-cis,cis-muconate. Tetrachlorocatechol + Oxygen <=> Tetrachloro-cis,cis-muconate (R09134, EC 1.13.11.1). Catalysed by catechol 1,2-dioxygenase: QA635_26015.
- 2,3,5-Trichloromaleylacetate => 2,4-Dichloro-3-oxoadipate. 2,3,5-Trichloromaleylacetate + 2 NADH + 2 H+ <=> 2,4-Dichloro-3-oxoadipate + 2 NAD+ + Hydrochloric acid (R09137, EC 1.3.1.32). Catalysed by maleylacetate reductase: QA635_03210, QA635_11340.
- 2,3,5-Trichloromaleylacetate => 2,4-Dichloro-3-oxoadipate. 2,3,5-Trichloromaleylacetate + 2 NADPH + 2 H+ <=> 2,4-Dichloro-3-oxoadipate + 2 NADP+ + Hydrochloric acid (R09138, EC 1.3.1.32). Catalysed by maleylacetate reductase: QA635_03210, QA635_11340.

This pathway is Chlorocyclohexane and chlorobenzene degradation - Bradyrhizobium brasilense 5G1B.
KEGG pathway baut00361
Class: Metabolism > Xenobiotics biodegradation and metabolism
